blankName (saracardoso/Metabolic_Models): Transport reactions (part 3 of 22)
Organism: Homo sapiens
4034 reactions and 586 genes.

- triiodothyronine [cytosol] <-> triiodothyronine [endoplasmic reticulum]. MAR06797, no gene assigned.
- glutathionyl-leukotriene C4 [cytosol] + HCO3- [cytosol] + triiodothyronine [extracellular] -> glutathionyl-leukotriene C4 [extracellular] + HCO3- [extracellular] + triiodothyronine [cytosol]. MAR06114, encoded by SLCO1A2 and SLCO1B3. PMID 14579113, 11076396. MetaNetX MNXR106106. Closed in the default model.
- HCO3- [cytosol] + S-glutathionyl-2-4-dinitrobenzene [cytosol] + triiodothyronine [extracellular] -> HCO3- [extracellular] + S-glutathionyl-2-4-dinitrobenzene [extracellular] + triiodothyronine [cytosol]. MAR06115, encoded by SLCO1A2 and SLCO1B3. PMID 14579113, 11076396. MetaNetX MNXR106107. Closed in the default model.
- HCO3- [cytosol] + S-glutathionyl-ethacrynic acid [cytosol] + triiodothyronine [extracellular] -> HCO3- [extracellular] + S-glutathionyl-ethacrynic acid [extracellular] + triiodothyronine [cytosol]. MAR06116, encoded by SLCO1A2 and SLCO1B3. PMID 14579113, 11076396. MetaNetX MNXR106108. Closed in the default model.
- GSH [cytosol] + HCO3- [cytosol] + reverse triiodthyronine [extracellular] -> GSH [extracellular] + HCO3- [extracellular] + reverse triiodthyronine [cytosol]. MAR06100, encoded by SLCO1A2 and SLCO1B3. PMID 11076394, 11076396, 14579113. MetaNetX MNXR106093. Closed in the default model.
- reverse triiodthyronine [cytosol] -> reverse triiodthyronine [extracellular]. MAR06257, encoded by SLCO4A1 or SLCO1B1 or SLCO1C1. PMID 12883891, 12856180, 11023036, 1554704, 18021224, 4553030, 793184, 8725559, 8781017, 12739169. MetaNetX MNXR106237. Closed in the default model.
- glutathionyl-leukotriene C4 [cytosol] + HCO3- [cytosol] + reverse triiodthyronine [extracellular] -> glutathionyl-leukotriene C4 [extracellular] + HCO3- [extracellular] + reverse triiodthyronine [cytosol]. MAR06117, encoded by SLCO1A2 and SLCO1B3. PMID 14579113, 11076396. MetaNetX MNXR106109. Closed in the default model.
- HCO3- [cytosol] + reverse triiodthyronine [extracellular] + S-glutathionyl-2-4-dinitrobenzene [cytosol] -> HCO3- [extracellular] + reverse triiodthyronine [cytosol] + S-glutathionyl-2-4-dinitrobenzene [extracellular]. MAR06118, encoded by SLCO1A2 and SLCO1B3. PMID 14579113, 11076396. MetaNetX MNXR106110. Closed in the default model.
- HCO3- [cytosol] + reverse triiodthyronine [extracellular] + S-glutathionyl-ethacrynic acid [cytosol] -> HCO3- [extracellular] + reverse triiodthyronine [cytosol] + S-glutathionyl-ethacrynic acid [extracellular]. MAR06119, encoded by SLCO1A2 and SLCO1B3. PMID 14579113, 11076396. MetaNetX MNXR106111. Closed in the default model.
- HCO3- [cytosol] + prostaglandin E2 [extracellular] -> HCO3- [extracellular] + prostaglandin E2 [cytosol]. MAR06101, encoded by SLCO1A2 or SLCO4A1 or SLCO2A1 or SLCO3A1. MetaNetX MNXR103201. Closed in the default model.
- ATP [cytosol] + H2O [cytosol] + prostaglandin E2 [cytosol] -> ADP [cytosol] + H+ [cytosol] + Pi [cytosol] + prostaglandin E2 [extracellular]. MAR08935, encoded by ABCC4. MetaNetX MNXR103203. Closed in the default model.
- GSH [cytosol] + HCO3- [cytosol] + prostaglandin E2 [extracellular] -> GSH [extracellular] + HCO3- [extracellular] + prostaglandin E2 [cytosol]. MAR06102, encoded by SLCO1A2 and SLCO1B3. PMID 11076394, 11076396, 14579113. MetaNetX MNXR106094. Closed in the default model.
- prostaglandin E2 [endoplasmic reticulum] <-> prostaglandin E2 [cytosol]. Transport of Prostaglandin E2, Endoplasmatic Reticulum (EC 6.2.1.2), no gene assigned. Rhea 50987, 50984.
- glutathionyl-leukotriene C4 [cytosol] + HCO3- [cytosol] + prostaglandin E2 [extracellular] -> glutathionyl-leukotriene C4 [extracellular] + HCO3- [extracellular] + prostaglandin E2 [cytosol]. MAR06120, encoded by SLCO1A2 and SLCO1B3. PMID 14579113, 11076396. MetaNetX MNXR106112. Closed in the default model.
- HCO3- [cytosol] + prostaglandin E2 [extracellular] + S-glutathionyl-2-4-dinitrobenzene [cytosol] -> HCO3- [extracellular] + prostaglandin E2 [cytosol] + S-glutathionyl-2-4-dinitrobenzene [extracellular]. MAR06121, encoded by SLCO1A2 and SLCO1B3. PMID 14579113, 11076396. MetaNetX MNXR106113. Closed in the default model.
- HCO3- [cytosol] + prostaglandin E2 [extracellular] + S-glutathionyl-ethacrynic acid [cytosol] -> HCO3- [extracellular] + prostaglandin E2 [cytosol] + S-glutathionyl-ethacrynic acid [extracellular]. MAR06122, encoded by SLCO1A2 and SLCO1B3. PMID 14579113, 11076396. MetaNetX MNXR106114. Closed in the default model.
- prostaglandin E2 [extracellular] -> prostaglandin E2 [cytosol]. MAR06246, encoded by SLC22A2 or SLC22A3 or SLCO2A1 or SLC22A1 or SLCO3A1. PMID 12883891, 12856180, 11023036, 1554704, 18021224, 4553030, 793184, 8725559, 8781017, 12739169. Rhea 50985, 50984.
- GSH [cytosol] + HCO3- [cytosol] + leukotriene C4 [extracellular] -> GSH [extracellular] + HCO3- [extracellular] + leukotriene C4 [cytosol]. MAR06103, encoded by SLCO1B1. PMID 11076394, 11076396, 14579113. MetaNetX MNXR106095. Closed in the default model.
- leukotriene C4 [cytosol] -> leukotriene C4 [extracellular]. MAR01082, encoded by ABCC1. PMID 2753893, 10064732. MetaNetX MNXR106233.
- glutathionyl-leukotriene C4 [cytosol] + HCO3- [cytosol] + leukotriene C4 [extracellular] -> glutathionyl-leukotriene C4 [extracellular] + HCO3- [extracellular] + leukotriene C4 [cytosol]. MAR06126, encoded by SLCO1B1. PMID 14579113, 11076396. MetaNetX MNXR106118. Closed in the default model.
- HCO3- [cytosol] + leukotriene C4 [extracellular] + S-glutathionyl-2-4-dinitrobenzene [cytosol] -> HCO3- [extracellular] + leukotriene C4 [cytosol] + S-glutathionyl-2-4-dinitrobenzene [extracellular]. MAR06127, encoded by SLCO1B1. PMID 14579113, 11076396. MetaNetX MNXR106119. Closed in the default model.
- HCO3- [cytosol] + leukotriene C4 [extracellular] + S-glutathionyl-ethacrynic acid [cytosol] -> HCO3- [extracellular] + leukotriene C4 [cytosol] + S-glutathionyl-ethacrynic acid [extracellular]. MAR06128, encoded by SLCO1B1. PMID 14579113, 11076396. MetaNetX MNXR106120. Closed in the default model.
- HCO3- [cytosol] + leukotriene C4 [extracellular] -> HCO3- [extracellular] + leukotriene C4 [cytosol]. MAR08551, encoded by SLCO1B3 or SLCO1B1. MetaNetX MNXR101046. Closed in the default model.
- ATP [cytosol] + H2O [cytosol] + leukotriene C4 [extracellular] -> ADP [cytosol] + H+ [cytosol] + leukotriene C4 [cytosol] + Pi [cytosol]. Leukotriene Transport by ABCa8, encoded by ABCA8. Rhea 65961, 65960.
- bilirubin-bisglucuronoside [extracellular] + GSH [cytosol] + HCO3- [cytosol] -> bilirubin-bisglucuronoside [cytosol] + GSH [extracellular] + HCO3- [extracellular]. MAR06104, encoded by SLCO1B1. PMID 11076394, 11076396, 14579113. MetaNetX MNXR106096. Closed in the default model.
- bilirubin-bisglucuronoside [cytosol] <-> bilirubin-bisglucuronoside [extracellular]. MAR06250, encoded by SLC22A10. PMID 12883891, 12856180, 11023036, 1554704, 18021224, 4553030, 793184, 8725559, 8781017, 12739169. MetaNetX MNXR96253.
- bilirubin-bisglucuronoside [extracellular] + glutathionyl-leukotriene C4 [cytosol] + HCO3- [cytosol] -> bilirubin-bisglucuronoside [cytosol] + glutathionyl-leukotriene C4 [extracellular] + HCO3- [extracellular]. MAR06136, encoded by SLCO1B1. PMID 14579113, 11076396. MetaNetX MNXR106127. Closed in the default model.
- bilirubin-bisglucuronoside [cytosol] <-> bilirubin-bisglucuronoside [endoplasmic reticulum]. Glucuronidated Compound Transport, no gene assigned. MetaNetX MNXR96253.
- ATP [endoplasmic reticulum] + bilirubin-bisglucuronoside [endoplasmic reticulum] + H2O [endoplasmic reticulum] -> ADP [endoplasmic reticulum] + bilirubin-bisglucuronoside [extracellular] + H+ [endoplasmic reticulum] + Pi [endoplasmic reticulum]. MAR01895, encoded by ABCC2 or ABCC1 or ABCC3. PMID 16983557, 16847695. MetaNetX MNXR96252. Closed in the default model.
- bilirubin-bisglucuronoside [extracellular] + HCO3- [cytosol] + S-glutathionyl-2-4-dinitrobenzene [cytosol] -> bilirubin-bisglucuronoside [cytosol] + HCO3- [extracellular] + S-glutathionyl-2-4-dinitrobenzene [extracellular]. MAR06137, encoded by SLCO1B1. PMID 14579113, 11076396. MetaNetX MNXR106128. Closed in the default model.
- bilirubin-bisglucuronoside [extracellular] + HCO3- [cytosol] + S-glutathionyl-ethacrynic acid [cytosol] -> bilirubin-bisglucuronoside [cytosol] + HCO3- [extracellular] + S-glutathionyl-ethacrynic acid [extracellular]. MAR06138, encoded by SLCO1B1. PMID 14579113, 11076396. MetaNetX MNXR106129. Closed in the default model.
- bilirubin-bisglucuronoside [extracellular] + HCO3- [cytosol] -> bilirubin-bisglucuronoside [cytosol] + HCO3- [extracellular]. MAR08631, encoded by SLCO1B1. MetaNetX MNXR96251. Closed in the default model.
- GSH [cytosol] + HCO3- [cytosol] + thromboxane B2 [extracellular] -> GSH [extracellular] + HCO3- [extracellular] + thromboxane B2 [cytosol]. MAR06105, encoded by SLCO1B1. PMID 11076394, 11076396, 14579113. MetaNetX MNXR106097. Closed in the default model.
- thromboxane B2 [cytosol] -> thromboxane B2 [extracellular]. MAR06253, encoded by SLC22A10. PMID 12883891, 12856180, 11023036, 1554704, 18021224, 4553030, 793184, 8725559, 8781017, 12739169. Rhea 50995, 50992; MetaNetX MNXR106236. Closed in the default model.
- glutathionyl-leukotriene C4 [cytosol] + HCO3- [cytosol] + thromboxane B2 [extracellular] -> glutathionyl-leukotriene C4 [extracellular] + HCO3- [extracellular] + thromboxane B2 [cytosol]. MAR06145, encoded by SLCO1B1. PMID 14579113, 11076396. MetaNetX MNXR106136. Closed in the default model.
- thromboxane B2 [cytosol] -> thromboxane B2 [endoplasmic reticulum]. Transport of Thromboxane B2, no gene assigned. Rhea 50995, 50992; MetaNetX MNXR106236. Closed in the default model.
- ATP [cytosol] + H2O [cytosol] + thromboxane B2 [cytosol] -> ADP [cytosol] + H+ [cytosol] + Pi [cytosol] + thromboxane B2 [extracellular]. Transport of Thromboxane B2, no gene assigned. PMID 15070098. MetaNetX MNXR163125. Closed in the default model.
- HCO3- [cytosol] + S-glutathionyl-ethacrynic acid [cytosol] + thromboxane B2 [extracellular] -> HCO3- [extracellular] + S-glutathionyl-ethacrynic acid [extracellular] + thromboxane B2 [cytosol]. MAR06147, encoded by SLCO1B1. PMID 14579113, 11076396. MetaNetX MNXR106138. Closed in the default model.
- GSH [cytosol] + HCO3- [cytosol] + leukotriene E4 [extracellular] -> GSH [extracellular] + HCO3- [extracellular] + leukotriene E4 [cytosol]. MAR06106, encoded by SLCO1B1. PMID 11076394, 11076396, 14579113. MetaNetX MNXR106098. Closed in the default model.
- leukotriene E4 [cytosol] <-> leukotriene E4 [extracellular]. MAR01086, encoded by SLC22A10. PMID 12883891, 12856180, 11023036, 1554704, 18021224, 4553030, 793184, 8725559, 8781017, 12739169.
- glutathionyl-leukotriene C4 [cytosol] + HCO3- [cytosol] + leukotriene E4 [extracellular] -> glutathionyl-leukotriene C4 [extracellular] + HCO3- [extracellular] + leukotriene E4 [cytosol]. MAR06154, encoded by SLCO1B1. PMID 14579113, 11076396. MetaNetX MNXR106145. Closed in the default model.
- leukotriene E4 [cytosol] -> leukotriene E4 [peroxisome]. MAR01286, no gene assigned.
- leukotriene E4 [cytosol] <-> leukotriene E4 [nucleus]. MAR01089, no gene assigned.
- HCO3- [cytosol] + leukotriene E4 [extracellular] + S-glutathionyl-2-4-dinitrobenzene [cytosol] -> HCO3- [extracellular] + leukotriene E4 [cytosol] + S-glutathionyl-2-4-dinitrobenzene [extracellular]. MAR06155, encoded by SLCO1B1. PMID 14579113, 11076396. MetaNetX MNXR106146. Closed in the default model.
- HCO3- [cytosol] + leukotriene E4 [extracellular] + S-glutathionyl-ethacrynic acid [cytosol] -> HCO3- [extracellular] + leukotriene E4 [cytosol] + S-glutathionyl-ethacrynic acid [extracellular]. MAR06156, encoded by SLCO1B1. PMID 14579113, 11076396. MetaNetX MNXR106147. Closed in the default model.
- bilirubin-monoglucuronoside [extracellular] + GSH [cytosol] + HCO3- [cytosol] -> bilirubin-monoglucuronoside [cytosol] + GSH [extracellular] + HCO3- [extracellular]. MAR06107, encoded by SLCO1B1. PMID 11076394, 11076396, 14579113. MetaNetX MNXR106099. Closed in the default model.
- bilirubin-monoglucuronoside [cytosol] <-> bilirubin-monoglucuronoside [extracellular]. MAR06258, encoded by SLC22A10. PMID 12883891, 12856180, 11023036, 1554704, 18021224, 4553030, 793184, 8725559, 8781017, 12739169. MetaNetX MNXR96257.
- bilirubin-monoglucuronoside [extracellular] + glutathionyl-leukotriene C4 [cytosol] + HCO3- [cytosol] -> bilirubin-monoglucuronoside [cytosol] + glutathionyl-leukotriene C4 [extracellular] + HCO3- [extracellular]. MAR06160, encoded by SLCO1B1. PMID 14579113, 11076396. MetaNetX MNXR106151. Closed in the default model.
- ATP [cytosol] + bilirubin-monoglucuronoside [cytosol] + H2O [cytosol] -> ADP [cytosol] + bilirubin-monoglucuronoside [extracellular] + H+ [cytosol] + Pi [cytosol]. MAR08633, encoded by ABCC1. MetaNetX MNXR96256.
- bilirubin-monoglucuronoside [extracellular] + HCO3- [cytosol] + S-glutathionyl-2-4-dinitrobenzene [cytosol] -> bilirubin-monoglucuronoside [cytosol] + HCO3- [extracellular] + S-glutathionyl-2-4-dinitrobenzene [extracellular]. MAR06161, encoded by SLCO1B1. PMID 14579113, 11076396. MetaNetX MNXR106152. Closed in the default model.
- bilirubin-monoglucuronoside [cytosol] -> bilirubin-monoglucuronoside [endoplasmic reticulum]. Glucuronidated Compound Transport, no gene assigned. MetaNetX MNXR96257. Closed in the default model.
- ATP [endoplasmic reticulum] + bilirubin-monoglucuronoside [endoplasmic reticulum] + H2O [endoplasmic reticulum] -> ADP [endoplasmic reticulum] + bilirubin-monoglucuronoside [extracellular] + H+ [endoplasmic reticulum] + Pi [endoplasmic reticulum]. MAR01897, encoded by ABCC2 or ABCC1. PMID 16983557, 16847695. Closed in the default model.
- bilirubin-monoglucuronoside [extracellular] + HCO3- [cytosol] + S-glutathionyl-ethacrynic acid [cytosol] -> bilirubin-monoglucuronoside [cytosol] + HCO3- [extracellular] + S-glutathionyl-ethacrynic acid [extracellular]. MAR06162, encoded by SLCO1B1. PMID 14579113, 11076396. MetaNetX MNXR106153. Closed in the default model.
- bilirubin-monoglucuronoside [extracellular] + HCO3- [cytosol] -> bilirubin-monoglucuronoside [cytosol] + HCO3- [extracellular]. MAR08632, encoded by SLCO1B3 or SLCO1B1. MetaNetX MNXR96255. Closed in the default model.
- bilirubin [extracellular] + glutathionyl-leukotriene C4 [cytosol] + HCO3- [cytosol] -> bilirubin [cytosol] + glutathionyl-leukotriene C4 [extracellular] + HCO3- [extracellular]. MAR06108, encoded by SLCO1A2 and SLCO1B3. PMID 14579113, 11076396. MetaNetX MNXR106100. Closed in the default model.
- serotonin [cytosol] -> serotonin [extracellular]. MAR06243, encoded by SLC22A2 or SLC22A3 or SLC29A4 or SLC22A1. PMID 12883891. MetaNetX MNXR104538. Closed in the default model.
- GSH [cytosol] + HCO3- [cytosol] + serotonin [extracellular] -> GSH [extracellular] + HCO3- [extracellular] + serotonin [cytosol]. MAR06215, encoded by SLCO1A2 and SLCO1B3. PMID 14579113. MetaNetX MNXR106207. Closed in the default model.
- 2 K+ [cytosol] + 2 Na+ [extracellular] + serotonin [extracellular] -> 2 K+ [extracellular] + 2 Na+ [cytosol] + serotonin [cytosol]. MAR06244, encoded by SLC6A4. Closed in the default model.
- Na+ [extracellular] + serotonin [extracellular] -> Na+ [cytosol] + serotonin [cytosol]. MAR09612, no gene assigned. Closed in the default model.
- H+ [extracellular] + serotonin [extracellular] -> H+ [cytosol] + serotonin [cytosol]. Serotonin Transport by Ent4, encoded by SLC29A4. Closed in the default model.
- noradrenaline [cytosol] <-> noradrenaline [extracellular]. MAR06241, encoded by SLC22A2 or SLC22A3 or SLC29A4 or SLC22A1. PMID 12883891. MetaNetX MNXR102019.
- GSH [cytosol] + HCO3- [cytosol] + noradrenaline [extracellular] -> GSH [extracellular] + HCO3- [extracellular] + noradrenaline [cytosol]. MAR06214, encoded by SLCO1A2 and SLCO1B3. PMID 14579113. MetaNetX MNXR106206. Closed in the default model.
- 2 ATP [cytosol] + 2 H2O [cytosol] + 3 noradrenaline [cytosol] -> 2 ADP [cytosol] + 2 H+ [cytosol] + 3 noradrenaline [extracellular] + 2 Pi [cytosol]. MAR07637, encoded by SLC18A1 or SLC18A2. MetaNetX MNXR102017. Closed in the default model.
- 2 Na+ [extracellular] + noradrenaline [extracellular] -> 2 Na+ [cytosol] + noradrenaline [cytosol]. MAR06242, encoded by SLC6A2 or SLC6A3. Closed in the default model.
- ATP [cytosol] + H2O [cytosol] + noradrenaline [cytosol] -> ADP [cytosol] + H+ [cytosol] + noradrenaline [extracellular] + Pi [cytosol]. Secretion of Noradrenaline  via Secretory Vesicle (ATP Driven) (EC 2.7.7.18), encoded by SLC18A1 or SLC18A2. PMID 12827358, 15383652. MetaNetX MNXR102017. Closed in the default model.
- Na+ [extracellular] + noradrenaline [extracellular] -> Na+ [cytosol] + noradrenaline [cytosol]. MAR09615, encoded by SLC6A2 or SLC6A3. Closed in the default model.
- chloride [extracellular] + 2 sulfate [cytosol] -> chloride [cytosol] + 2 sulfate [extracellular]. MAR06530, encoded by SLC26A6.
- 2 Na+ [extracellular] + sulfate [extracellular] -> 2 Na+ [cytosol] + sulfate [cytosol]. MAR07699, encoded by SLC13A1 or SLC13A4. MetaNetX MNXR104467. Closed in the default model.
- sulfate [cytosol] <-> sulfate [lysosome]. MAR07770, no gene assigned. Rhea 34986, 34983; MetaNetX MNXR104469.
- ATP [cytosol] + H2O [cytosol] + sulfate [cytosol] -> ADP [cytosol] + H+ [cytosol] + Pi [cytosol] + sulfate [extracellular]. Active Transport (EC 4.1.3.6), no gene assigned. PMID 15297262. Rhea 10193, 10192; MetaNetX MNXR105437. Closed in the default model.
- 3 Na+ [extracellular] + sulfate [extracellular] -> 3 Na+ [cytosol] + sulfate [cytosol]. MAR07700, encoded by SLC13A1. MetaNetX MNXR104468. Closed in the default model.
- sulfate [cytosol] + 5-hydroxyindoleacetate [extracellular] <-> 5-hydroxyindoleacetate [cytosol] + sulfate [extracellular]. Transport of 5-Hydroxyindoleacetate, encoded by SLC4A1.
- oxalate [cytosol] + 2 sulfate [extracellular] -> oxalate [extracellular] + 2 sulfate [cytosol]. MAR08736, encoded by SLC26A6. MetaNetX MNXR104465.
- 2 HCO3- [cytosol] + oxalate [extracellular] -> 2 HCO3- [extracellular] + oxalate [cytosol]. MAR07902, encoded by SLC26A3 or SLC26A1 or SLC26A2. MetaNetX MNXR102235. Closed in the default model.
- 2 chloride [extracellular] + oxalate [cytosol] -> 2 chloride [cytosol] + oxalate [extracellular]. MAR06531, encoded by SLC26A6.
- oxalate [cytosol] + Pi [mitochondria] -> oxalate [mitochondria] + Pi [cytosol]. MAR06331, encoded by SLC25A10. PMID 14598172, 10585886, 4424886, 4441366, 5099217, 8329439. MetaNetX MNXR106293. Closed in the default model.
- sulfate [cytosol] + quinolinate [extracellular] <-> quinolinate [cytosol] + sulfate [extracellular]. Transport of Quinolinic Acid, encoded by SLC22A6.
- 2 H+ [extracellular] + sulfate [extracellular] -> 2 H+ [cytosol] + sulfate [cytosol]. MAR09590, encoded by SLC26A1 or SLC26A2. Closed in the default model.
- methylmalonate [cytosol] + sulfate [extracellular] -> sulfate [cytosol] + methylmalonate [extracellular]. Transport of Methylmalonate, Antiport with Sulphate, no gene assigned. PMID 18213522. Closed in the default model.
- folate [extracellular] + HCO3- [cytosol] -> folate [cytosol] + HCO3- [extracellular]. Folate Transport by OATP, encoded by SLCO1A2 or SLCO1B1. Closed in the default model.
- hydroxide [extracellular] + THF [cytosol] <-> hydroxide [cytosol] + THF [extracellular]. MAR07685, encoded by SLC19A1. PMID 9602167. MetaNetX MNXR104811.
- hydroxide [cytosol] + thiamin-P [extracellular] <-> hydroxide [extracellular] + thiamin-P [cytosol]. MAR07686, encoded by SLC19A1. PMID 9602167. MetaNetX MNXR104822.
- 3 hydroxide [extracellular] + thiamin-PPP [cytosol] -> 3 hydroxide [cytosol] + thiamin-PPP [extracellular]. MAR07687, encoded by SLC19A1. PMID 9602167. MetaNetX MNXR104826.
- hydroxide [cytosol] + thiamin-P [mitochondria] -> hydroxide [mitochondria] + thiamin-P [cytosol]. MAR08745, no gene assigned. MetaNetX MNXR104822. Closed in the default model.
- H2O [cytosol] + thiamin-P [extracellular] <-> H2O [extracellular] + thiamin-P [cytosol]. Thiamine Monophosphate Transport in via Anion Antiport, encoded by SLC19A1. PMID 10542220, 14770311. MetaNetX MNXR104822.
- H2O [mitochondria] + thiamin-P [cytosol] -> H2O [cytosol] + thiamin-P [mitochondria]. Thiamine Monophosphate Transport, Mitochondrial, no gene assigned. PMID 12014993, 9755848. MetaNetX MNXR104822. Closed in the default model.
- 20alpha-hydroxy-4-pregnen-3-one [extracellular] + hydroxide [cytosol] <-> 20alpha-hydroxy-4-pregnen-3-one [cytosol] + hydroxide [extracellular]. Hydroxyprogesterone Transport, Antiport, encoded by SLC19A1. PMID 17687501.
- 20alpha-hydroxy-4-pregnen-3-one [cytosol] <-> 20alpha-hydroxy-4-pregnen-3-one [extracellular]. MAR07977, no gene assigned. MetaNetX MNXR95899.
- 20alpha-hydroxy-4-pregnen-3-one [extracellular] + ATP [cytosol] + H2O [cytosol] + Na+ [extracellular] -> 20alpha-hydroxy-4-pregnen-3-one [cytosol] + ADP [cytosol] + H+ [cytosol] + Na+ [cytosol] + Pi [cytosol]. Hydroxyprogesterone Transport, Active, no gene assigned. PMID 14980004. Closed in the default model.
- 4-coumarate [cytosol] + hydroxide [extracellular] <-> hydroxide [cytosol] + 4-coumarate [extracellular]. Transport of Trans-4-Coumarate, Extracellular, encoded by SLC22A11. PMID 21538853, 17229912.
- hydroxide [cytosol] + 5,10-methylene-THF [extracellular] <-> 5,10-methylene-THF [cytosol] + hydroxide [extracellular]. Transport by Rfc into Extracellular Space, encoded by SLC19A1. PMID 12852262.
- 5,10-methylene-THF [cytosol] <-> 5,10-methylene-THF [mitochondria]. MAR03950, no gene assigned. MetaNetX MNXR101630.
- 5,10-methylene-THF [cytosol] + ATP [cytosol] + H2O [cytosol] -> ADP [cytosol] + H+ [cytosol] + Pi [cytosol] + 5,10-methylene-THF [extracellular]. Transport by ABCa11 into Extracellular Space, encoded by ABCB4 or ABCC2 or ABCC1 or ABCC5 or ABCG2 or ABCC11 or ABCC4. PMID 21568705. Closed in the default model.
- H+ [extracellular] + 5,10-methylene-THF [extracellular] -> 5,10-methylene-THF [cytosol] + H+ [cytosol]. Transport by Pcet into Extracellular Space, encoded by SLC46A1. PMID 24653705, 23609145. Closed in the default model.
- 5,10-methylene-THF [extracellular] -> 5,10-methylene-THF [cytosol]. Transport by Folr into Extracellular Space (EC 3.6.3.44), encoded by FOLR1 or FOLR3 or FOLR2. PMID 21568705. Closed in the default model.
- H2O [cytosol] + THF [extracellular] <-> H2O [extracellular] + THF [cytosol]. Tetrahydrofolate Transport via Anion Antiport, encoded by SLC19A1. PMID 11375437, 14770311. MetaNetX MNXR104811.
- THF [cytosol] -> THF [mitochondria]. MAR03952, no gene assigned. MetaNetX MNXR104812. Closed in the default model.
- THF [cytosol] <-> THF [lysosome]. MAR08134, no gene assigned. MetaNetX MNXR104812.
- chloride [extracellular] + Na+ [extracellular] -> chloride [cytosol] + Na+ [cytosol]. MAR06524, encoded by SLC12A3. Closed in the default model.
- chloride [extracellular] + HCO3- [cytosol] -> chloride [cytosol] + HCO3- [extracellular]. MAR06525, encoded by SLC4A1 or CELSR3 or SLC26A4 or SLC26A3 or SLC4A9 or SLC4A3 or SLC4A2. Closed in the default model.
- 2 chloride [extracellular] + Na+ [extracellular] + NH4+ [extracellular] -> 2 chloride [cytosol] + Na+ [cytosol] + NH4+ [cytosol]. MAR06526, encoded by SLC12A2 or SLC12A1. Closed in the default model.
- chloride [extracellular] + NH4+ [extracellular] -> chloride [cytosol] + NH4+ [cytosol]. MAR06527, encoded by SLC12A7 or SLC12A4 or SLC12A6. Closed in the default model.
- chloride [extracellular] + 2 formate [cytosol] -> chloride [cytosol] + 2 formate [extracellular]. MAR06529, encoded by SLC26A4. Closed in the default model.
- formate [extracellular] + L-lactate [cytosol] -> formate [cytosol] + L-lactate [extracellular]. MAR06038, encoded by SLC16A8 or SLC16A6 or SLC16A7 or SLC16A3 or SLC16A1 or SLC16A4 or SLC16A5. PMID 12739169. MetaNetX MNXR106019. Closed in the default model.
- formate [cytosol] + retinoate [extracellular] -> formate [extracellular] + retinoate [cytosol]. MAR06040, encoded by SLC16A8 or SLC16A6 or SLC16A7 or SLC16A3 or SLC16A1 or SLC16A4 or SLC16A5. PMID 12739169. MetaNetX MNXR106021. Closed in the default model.
- (R)-3-hydroxybutanoate [cytosol] + formate [extracellular] -> (R)-3-hydroxybutanoate [extracellular] + formate [cytosol]. MAR06041, encoded by SLC16A8 or SLC16A6 or SLC16A7 or SLC16A3 or SLC16A1 or SLC16A4 or SLC16A5. PMID 12739169. MetaNetX MNXR106022. Closed in the default model.
- 2 chloride [extracellular] + formate [cytosol] -> 2 chloride [cytosol] + formate [extracellular]. MAR08670, encoded by SLC26A6. MetaNetX MNXR96763.
- formate [cytosol] <-> formate [mitochondria]. MAR04944, encoded by SLC19A1. PMID 11300510, 16171773, 18288723, 3768436, 911815. Rhea 29682, 29679; MetaNetX MNXR99620.
- formate [cytosol] <-> formate [nucleus]. MAR08871, no gene assigned. Rhea 29682, 29679; MetaNetX MNXR99625.
- formate [cytosol] <-> formate [endoplasmic reticulum]. MAR04942, encoded by SLC19A1. PMID 11300510, 16171773, 18288723, 3768436, 911815. Rhea 29682, 29679; MetaNetX MNXR99620.
- retinoate [cytosol] -> retinoate [extracellular]. MAR08721, no gene assigned. MetaNetX MNXR103426. Closed in the default model.
- 2-hydroxybutyrate [cytosol] + retinoate [extracellular] -> 2-hydroxybutyrate [extracellular] + retinoate [cytosol]. MAR06013, encoded by SLC16A8 or SLC16A6 or SLC16A7 or SLC16A3 or SLC16A1 or SLC16A4 or SLC16A5. PMID 12739169. MetaNetX MNXR105994. Closed in the default model.
- retinoate [cytosol] -> retinoate [endoplasmic reticulum]. MAR08722, no gene assigned. MetaNetX MNXR103426.
- propanoate [cytosol] + retinoate [extracellular] -> propanoate [extracellular] + retinoate [cytosol]. MAR06044, encoded by SLC16A8 or SLC16A6 or SLC16A7 or SLC16A3 or SLC16A1 or SLC16A4 or SLC16A5. PMID 12739169. MetaNetX MNXR106025. Closed in the default model.
- 2-hydroxybutyrate [cytosol] + propanoate [extracellular] -> 2-hydroxybutyrate [extracellular] + propanoate [cytosol]. MAR06010, encoded by SLC16A8 or SLC16A6 or SLC16A7 or SLC16A3 or SLC16A1 or SLC16A4 or SLC16A5. PMID 12739169. MetaNetX MNXR105991. Closed in the default model.
- propanoate [cytosol] + pyruvate [extracellular] -> propanoate [extracellular] + pyruvate [cytosol]. MAR06017, encoded by SLC16A8 or SLC16A6 or SLC16A7 or SLC16A3 or SLC16A1 or SLC16A4 or SLC16A5. PMID 12739169. MetaNetX MNXR105998. Closed in the default model.
- L-lactate [cytosol] + propanoate [extracellular] -> L-lactate [extracellular] + propanoate [cytosol]. MAR06042, encoded by SLC16A8 or SLC16A6 or SLC16A7 or SLC16A3 or SLC16A1 or SLC16A4 or SLC16A5. PMID 12739169. MetaNetX MNXR106023. Closed in the default model.
- H+ [extracellular] + L-lactate [extracellular] -> H+ [cytosol] + L-lactate [cytosol]. MAR05998, encoded by SLC16A8 or SLC16A6 or SLC16A7 or SLC16A3 or SLC16A1 or SLC16A4 or SLC16A5. PMID 12739169, 18305372. Closed in the default model.
- L-lactate [cytosol] + pyruvate [extracellular] -> L-lactate [extracellular] + pyruvate [cytosol]. MAR06018, encoded by SLC16A8 or SLC16A6 or SLC16A7 or SLC16A3 or SLC16A1 or SLC16A4 or SLC16A5. PMID 12739169. MetaNetX MNXR105999. Closed in the default model.
- 2-hydroxybutyrate [cytosol] + L-lactate [extracellular] -> 2-hydroxybutyrate [extracellular] + L-lactate [cytosol]. MAR06011, encoded by SLC16A8 or SLC16A6 or SLC16A7 or SLC16A3 or SLC16A1 or SLC16A4 or SLC16A5. PMID 12739169. MetaNetX MNXR105992. Closed in the default model.
- butyrate [extracellular] + L-lactate [cytosol] -> butyrate [cytosol] + L-lactate [extracellular]. MAR06048, encoded by SLC16A8 or SLC16A6 or SLC16A7 or SLC16A3 or SLC16A1 or SLC16A4 or SLC16A5. PMID 12739169. MetaNetX MNXR106029. Closed in the default model.
- butyrate [cytosol] + retinoate [extracellular] -> butyrate [extracellular] + retinoate [cytosol]. MAR06051, encoded by SLC16A8 or SLC16A6 or SLC16A7 or SLC16A3 or SLC16A1 or SLC16A4 or SLC16A5. PMID 12739169. MetaNetX MNXR106032. Closed in the default model.
- acetoacetate [cytosol] + butyrate [extracellular] -> acetoacetate [extracellular] + butyrate [cytosol]. MAR06046, encoded by SLC16A8 or SLC16A6 or SLC16A7 or SLC16A3 or SLC16A1 or SLC16A4 or SLC16A5. PMID 12739169. MetaNetX MNXR106027. Closed in the default model.
- butyrate [cytosol] + H+ [cytosol] <-> H+ [mitochondria] + butyrate [mitochondria]. Butyrate Mitochondrial Transport via Proton Symport, Reversible, encoded by SLC16A1. MetaNetX MNXR96353.
- butyrate [extracellular] + H+ [extracellular] <-> butyrate [cytosol] + H+ [cytosol]. Butyrate Transport via Proton Symport, Reversible, encoded by SLC16A1. PMID 10510291, 11827462, 12739169, 7835905, 8476015, 9508842, 9649795, 9824713. MetaNetX MNXR96353.
- (R)-3-hydroxybutanoate [cytosol] + butyrate [extracellular] -> (R)-3-hydroxybutanoate [extracellular] + butyrate [cytosol]. MAR06052, encoded by SLC16A8 or SLC16A6 or SLC16A7 or SLC16A3 or SLC16A1 or SLC16A4 or SLC16A5. PMID 12739169. MetaNetX MNXR106033. Closed in the default model.
- butyrate [extracellular] + Na+ [extracellular] -> butyrate [cytosol] + Na+ [cytosol]. Butyrate Transport by Smct1, encoded by SLC5A8. Closed in the default model.
- (R)-3-hydroxybutanoate [cytosol] + L-lactate [extracellular] -> (R)-3-hydroxybutanoate [extracellular] + L-lactate [cytosol]. MAR06050, encoded by SLC16A8 or SLC16A6 or SLC16A7 or SLC16A3 or SLC16A1 or SLC16A4 or SLC16A5. PMID 12739169. MetaNetX MNXR106031. Closed in the default model.
- L-lactate [cytosol] + retinoate [extracellular] -> L-lactate [extracellular] + retinoate [cytosol]. MAR06049, encoded by SLC16A8 or SLC16A6 or SLC16A7 or SLC16A3 or SLC16A1 or SLC16A4 or SLC16A5. PMID 12739169. MetaNetX MNXR106030. Closed in the default model.
- L-lactate [extracellular] + Na+ [extracellular] -> L-lactate [cytosol] + Na+ [cytosol]. MAR08515, encoded by SLC5A8. Closed in the default model.
- L-lactate [cytosol] + urate [extracellular] -> L-lactate [extracellular] + urate [cytosol]. MAR09622, encoded by SLC22A12. Closed in the default model.
- L-lactate [extracellular] + 15-Keto-Prostaglandin F2A [cytosol] <-> L-lactate [cytosol] + 15-Keto-Prostaglandin F2A [extracellular]. Transport of 15-Keto-Prostaglandin F2A, Lactate Antiport (EC 3.1.1.4), no gene assigned. PMID 11997326.
- H+ [cytosol] + L-lactate [cytosol] <-> H+ [mitochondria] + L-lactate [mitochondria]. MAR05411, encoded by SLC16A1. PMID 12811560, 18305372.
- H+ [cytosol] + L-lactate [cytosol] <-> H+ [peroxisome] + L-lactate [peroxisome]. MAR03007, encoded by SLC16A1. PMID 12739169, 18305372. MetaNetX MNXR101277.
- L-lactate [peroxisome] -> L-lactate [cytosol]. Lactate Transport, no gene assigned. PMID 17173541. MetaNetX MNXR100999. Closed in the default model.
- L-lactate [cytosol] -> L-lactate [mitochondria]. Transport of L-Lactate via Diffusion, Mitochondrial (EC 2.3.1.21), encoded by AQP9. PMID 12096044, 16126913, 9733774. MetaNetX MNXR100999. Closed in the default model.
- L-lactate [extracellular] + prostaglandin A2 [cytosol] <-> L-lactate [cytosol] + prostaglandin A2 [extracellular]. Transport of Prostaglandin A2, Lactate Antiport, no gene assigned. PMID 11997326.
- L-lactate [extracellular] + prostaglandin J2 [cytosol] <-> L-lactate [cytosol] + prostaglandin J2 [extracellular]. Transport of Prostaglandin J2, Lactate Antiport, no gene assigned. PMID 11997326.
- L-lactate [extracellular] + prostaglandin E3 [cytosol] <-> L-lactate [cytosol] + prostaglandin E3 [extracellular]. Transport of Prostaglandin E3, Lactate Antiport, no gene assigned. PMID 11997326.
- 6-oxo-prostaglandin F1alpha [cytosol] + L-lactate [extracellular] <-> L-lactate [cytosol] + 6-oxo-prostaglandin F1alpha [extracellular]. Transport of 6-Oxo-Prostaglandin F1Alpha, Lactate Antiport, no gene assigned. PMID 11997326.
- 15-deoxy-PGD2 [cytosol] + L-lactate [extracellular] <-> L-lactate [cytosol] + 15-deoxy-PGD2 [extracellular]. Transport of 15-Deoxy-Pgd2, Antiport with Lactate, no gene assigned. PMID 11997326.
- glutathionyl-leukotriene C4 [cytosol] + HCO3- [cytosol] + prostaglandin E3 [extracellular] -> glutathionyl-leukotriene C4 [extracellular] + HCO3- [extracellular] + prostaglandin E3 [cytosol]. MAR06193, encoded by SLCO1B1. PMID 14579113, 11076396. MetaNetX MNXR106184. Closed in the default model.
- prostaglandin E3 [cytosol] -> prostaglandin E3 [extracellular]. MAR06269, no gene assigned. PMID 12883891, 12856180, 11023036, 1554704, 18021224, 4553030, 793184, 8725559, 8781017, 12739169. MetaNetX MNXR106248. Closed in the default model.
- HCO3- [cytosol] + prostaglandin E3 [extracellular] + S-glutathionyl-2-4-dinitrobenzene [cytosol] -> HCO3- [extracellular] + prostaglandin E3 [cytosol] + S-glutathionyl-2-4-dinitrobenzene [extracellular]. MAR06194, encoded by SLCO1B1. PMID 14579113, 11076396. MetaNetX MNXR106185. Closed in the default model.
- prostaglandin E3 [nucleus] <-> prostaglandin E3 [cytosol]. Transport of Prostaglandin E3, Intracellular, no gene assigned.
- HCO3- [cytosol] + prostaglandin E3 [extracellular] + S-glutathionyl-ethacrynic acid [cytosol] -> HCO3- [extracellular] + prostaglandin E3 [cytosol] + S-glutathionyl-ethacrynic acid [extracellular]. MAR06195, encoded by SLCO1B1. PMID 14579113, 11076396. MetaNetX MNXR106186. Closed in the default model.
- GSH [cytosol] + HCO3- [cytosol] + prostaglandin E3 [extracellular] -> GSH [extracellular] + HCO3- [extracellular] + prostaglandin E3 [cytosol]. MAR06234, encoded by SLCO2A1. PMID 11076394, 11076396, 14579113. MetaNetX MNXR106226. Closed in the default model.
- glutathionyl-leukotriene C4 [cytosol] + HCO3- [cytosol] + prostaglandin A2 [extracellular] -> glutathionyl-leukotriene C4 [extracellular] + HCO3- [extracellular] + prostaglandin A2 [cytosol]. MAR06166, encoded by SLCO1B1. PMID 14579113, 11076396. MetaNetX MNXR106157. Closed in the default model.
- prostaglandin A2 [cytosol] -> prostaglandin A2 [extracellular]. MAR06260, no gene assigned. PMID 12883891, 12856180, 11023036, 1554704, 18021224, 4553030, 793184, 8725559, 8781017, 12739169. MetaNetX MNXR106239. Closed in the default model.
- HCO3- [cytosol] + prostaglandin A2 [extracellular] + S-glutathionyl-2-4-dinitrobenzene [cytosol] -> HCO3- [extracellular] + prostaglandin A2 [cytosol] + S-glutathionyl-2-4-dinitrobenzene [extracellular]. MAR06167, encoded by SLCO1B1. PMID 14579113, 11076396. MetaNetX MNXR106158. Closed in the default model.
- HCO3- [cytosol] + prostaglandin A2 [extracellular] + S-glutathionyl-ethacrynic acid [cytosol] -> HCO3- [extracellular] + prostaglandin A2 [cytosol] + S-glutathionyl-ethacrynic acid [extracellular]. MAR06168, encoded by SLCO1B1. PMID 14579113, 11076396. MetaNetX MNXR106159. Closed in the default model.
- GSH [cytosol] + HCO3- [cytosol] + prostaglandin A2 [extracellular] -> GSH [extracellular] + HCO3- [extracellular] + prostaglandin A2 [cytosol]. MAR06225, encoded by SLCO2A1. PMID 11076394, 11076396, 14579113. MetaNetX MNXR106217. Closed in the default model.
- ATP [cytosol] + H2O [cytosol] + urate [cytosol] -> ADP [cytosol] + H+ [cytosol] + Pi [cytosol] + urate [extracellular]. MAR05446, encoded by ABCC4. PMID 16586096. Rhea 16462, 16461; MetaNetX MNXR105504. Closed in the default model.
- urate [extracellular] -> urate [cytosol]. MAR09198, encoded by SLC2A9. Rhea 60369, 60368. Closed in the default model.
- propanoate [cytosol] -> propanoate [mitochondria]. Propionate Transport, Diffusion, no gene assigned. PMID 8135845. MetaNetX MNXR103094. Closed in the default model.
- (R)-3-hydroxybutanoate [cytosol] + propanoate [extracellular] -> (R)-3-hydroxybutanoate [extracellular] + propanoate [cytosol]. MAR06045, encoded by SLC16A8 or SLC16A6 or SLC16A7 or SLC16A3 or SLC16A1 or SLC16A4 or SLC16A5. PMID 12739169. MetaNetX MNXR106026. Closed in the default model.
- propanoate [extracellular] -> propanoate [cytosol]. Propionate Transport, Diffusion, no gene assigned. PMID 8135845. MetaNetX MNXR103094. Closed in the default model.
- Na+ [extracellular] + propanoate [extracellular] -> Na+ [cytosol] + propanoate [cytosol]. Propionate Transport by Smct1, encoded by SLC5A8. Closed in the default model.
- (R)-3-hydroxybutanoate [cytosol] + retinoate [extracellular] -> (R)-3-hydroxybutanoate [extracellular] + retinoate [cytosol]. MAR06053, encoded by SLC16A8 or SLC16A6 or SLC16A7 or SLC16A3 or SLC16A1 or SLC16A4 or SLC16A5. PMID 12739169. MetaNetX MNXR106034. Closed in the default model.
- 2 chloride [extracellular] + HCO3- [cytosol] -> 2 chloride [cytosol] + HCO3- [extracellular]. MAR06532, encoded by SLC4A8 or SLC4A10 or SLC26A6. Closed in the default model.
- chloride [extracellular] + 2 HCO3- [cytosol] -> chloride [cytosol] + 2 HCO3- [extracellular]. MAR06534, encoded by SLC26A8 or SLC26A7 or SLC26A2 or SLC26A9.
- chloride [extracellular] + 2 iodide [cytosol] -> chloride [cytosol] + 2 iodide [extracellular]. MAR08671, encoded by SLC26A4. MetaNetX MNXR96768. Closed in the default model.